filtered-Reactions.tbl (DriesClose/Validation-PaRMMoSaHN): tRNA charging
Organism: an organism or community that the file does not name
19 reactions and 21 genes.

1. L-Tyrosine:tRNA(Tyr) ligase (AMP-forming) (rxn06280_c0), EC 6.1.1.1
   ATP + L-Tyrosine + tRNA(Tyr) ⇌ PPi + H+ + AMP + L-Tyrosyl-tRNA(Tyr)  (cytosol)
   Genes: KDHFCO_02110

2. L-Alanine:tRNA(Ala) ligase (AMP-forming) (rxn06300_c0), EC 6.1.1.7
   ATP + L-Alanine + tRNA(Ala) ⇌ PPi + H+ + AMP + L-Alanyl-tRNA  (cytosol)
   Genes: KDHFCO_09860

3. L-Arginine:tRNA(Arg) ligase (AMP-forming) (rxn06432_c0), EC 6.1.1.19
   ATP + L-Arginine + tRNA(Arg) ⇌ PPi + H+ + AMP + L-Arginyl-tRNA  (cytosol)
   Genes: KDHFCO_12010

4. L-Asparagine:tRNA(Asn) ligase (AMP-forming) (rxn06434_c0), EC 6.1.1.22
   ATP + L-Asparagine + tRNA(Asn) ⇌ PPi + H+ + AMP + Asn-tRNA(Asn)  (cytosol)
   Genes: KDHFCO_10445

5. L-Cysteine:tRNA(Cys) ligase (AMP-forming) (rxn06435_c0), EC 6.1.1.16
   ATP + L-Cysteine + tRNA(Cys) ⇌ PPi + H+ + AMP + L-Cysteinyl-tRNA(Cys)  (cytosol)
   Genes: KDHFCO_10555

6. Glycine:tRNA(Gly) ligase (AMP-forming) (rxn06438_c0), EC 6.1.1.14
   ATP + Glycine + tRNA(Gly) → PPi + H+ + AMP + Glycyl-tRNA(Gly)  (cytosol)
   Genes: KDHFCO_07690 and KDHFCO_07695

7. L-Histidine:tRNA(His) ligase (AMP-forming) (rxn06439_c0), EC 6.1.1.21
   ATP + L-Histidine + tRNA(His) ⇌ PPi + H+ + AMP + L-Histidyl-tRNA(His)  (cytosol)
   Genes: KDHFCO_11530

8. L-Isoleucine:tRNA(Ile) ligase (AMP-forming) (rxn06440_c0), EC 6.1.1.5
   ATP + L-Isoleucine + tRNA(Ile) → PPi + H+ + AMP + L-Isoleucyl-tRNA(Ile)  (cytosol)
   Genes: KDHFCO_10620 or KDHFCO_12765

9. L-Leucine:tRNA(Leu) ligase (AMP-forming) (rxn06441_c0), EC 6.1.1.4
   ATP + L-Leucine + tRNA(Leu) ⇌ PPi + H+ + AMP + L-Leucyl-tRNA  (cytosol)
   Genes: KDHFCO_09050

10. L-Methionine:tRNAMet ligase (AMP-forming) (rxn06443_c0), EC 6.1.1.10
   ATP + L-Methionine + tRNA(Met) ⇌ PPi + H+ + AMP + L-Methionyl-tRNA  (cytosol)
   Genes: KDHFCO_09160

11. L-Phenylalanine:tRNA(Ala) ligase (AMP-forming) (rxn06444_c0), EC 6.1.1.20
   ATP + L-Phenylalanine + tRNA(Phe) ⇌ PPi + H+ + AMP + L-Phenylalanyl-tRNA(Phe)  (cytosol)
   Genes: KDHFCO_11425 and KDHFCO_11430

12. L-Proline:tRNA(Pro) ligase (AMP-forming) (rxn06445_c0), EC 6.1.1.15
   ATP + L-Proline + tRNA(Pro) ⇌ PPi + 2 H+ + AMP + L-Prolyl-tRNA(Pro)  (cytosol)
   Genes: KDHFCO_12520

13. L-Serine:tRNA(Ser) ligase (AMP-forming) (rxn06446_c0), EC 6.1.1.11
   ATP + L-Serine + tRNA(Ser) ⇌ PPi + 2 H+ + AMP + L-Seryl-tRNA(Ser)  (cytosol)
   Genes: KDHFCO_03825

14. L-Threonine:tRNA(Thr) ligase (AMP-forming) (rxn06447_c0), EC 6.1.1.3
   ATP + L-Threonine + tRNA(Thr) ⇌ PPi + 2 H+ + AMP + L-Threonyl-tRNA(Thr)  (cytosol)
   Genes: KDHFCO_11295

15. L-Tryptophan -tRNA(Trp) ligase (AMP-forming) (rxn06448_c0), EC 6.1.1.2
   ATP + L-Tryptophan + tRNA(Trp) → PPi + H+ + AMP + L-Tryptophanyl-tRNA(Trp)  (cytosol)
   Genes: KDHFCO_00425

16. L-Valine:tRNAVal ligase (AMP-forming) (rxn06449_c0), EC 6.1.1.9
   ATP + L-Valine + tRNA(Val) ⇌ PPi + H+ + AMP + L-Valyl-tRNA(Val)  (cytosol)
   Genes: KDHFCO_10620 or KDHFCO_12765

17. L-Aspartate:tRNA(Asp) ligase (AMP-forming) (rxn06936_c0), EC 6.1.1.23
   ATP + L-Aspartate + tRNA(Asp) ⇌ PPi + H+ + AMP + L-Aspartyl-tRNA(Asp)  (cytosol)
   Genes: KDHFCO_10445 or KDHFCO_11520

18. L-Glutamate:tRNA(Glu) ligase (AMP-forming) (rxn06937_c0), EC 6.1.1.17
   ATP + L-Glutamate + tRNA-Glu → PPi + H+ + AMP + L-Glutamyl-tRNA-Glu  (cytosol)
   Genes: KDHFCO_12100

19. Lysyl-tRNA synthetase (rxn08857_c0), EC 6.1.1.6
   ATP + L-Lysine + tRNA(Lys) ⇌ PPi + H+ + AMP + L-Lysine-tRNA (Lys)  (cytosol)
   Genes: KDHFCO_02050